Cofactor and Prosthetic Group Biosynthesis in Corynebacterium glutamicum ATCC 13032 (part 2 of 2)
Subsystem of eciCG875 (xueliang20/MPECMM), a genome-scale metabolic model of Corynebacterium glutamicum ATCC 13032. It holds 303 reactions and 116 genes.
The model file names no subsystems; reactions are grouped by the subsystem or pathway that their identifiers have in BiGG, VMH, KEGG or MetaCyc, so a group may be only a fragment of its pathway.

150. Tungsten bispterin cofactor synthase (BWCOS_No1)
   Adenylated molybdopterin [cytosol] + Tungsten binding cofactor [cytosol] + 1.22605e-05 prot_Q8NTU0 -> AMP [cytosol] + Cu2+ [cytosol] + Tungsten bispterin cofactor [cytosol]

151. Tungsten bispterin cofactor synthase (BWCOS_No2)
   Adenylated molybdopterin [cytosol] + Tungsten binding cofactor [cytosol] + 1.29363e-05 prot_Q8NS03 -> AMP [cytosol] + Cu2+ [cytosol] + Tungsten bispterin cofactor [cytosol]

152. Tungsten bispterin cofactor synthase (BWCOS_No3)
   Adenylated molybdopterin [cytosol] + Tungsten binding cofactor [cytosol] + 2.08125e-06 prot_Q8NR61 -> AMP [cytosol] + Cu2+ [cytosol] + Tungsten bispterin cofactor [cytosol]

153. Molybdenum cofactor synthase (MOCOS_No1)
   2 H+ [cytosol] + Adenylated molybdopterin [cytosol] + Molybdate [cytosol] + 1.22605e-05 prot_Q8NTU0 -> H2O [cytosol] + AMP [cytosol] + Cu2+ [cytosol] + Molybdenum cofactor [cytosol]

154. Tungsten pterin cofactor synthase (WCOS_No1)
   2 H+ [cytosol] + Adenylated molybdopterin [cytosol] + tungstate [cytosol] + 1.22605e-05 prot_Q8NTU0 -> H2O [cytosol] + AMP [cytosol] + Cu2+ [cytosol] + Tungsten binding cofactor [cytosol]

155. Molybdenum cofactor synthase (MOCOS_No2)
   2 H+ [cytosol] + Adenylated molybdopterin [cytosol] + Molybdate [cytosol] + 1.29363e-05 prot_Q8NS03 -> H2O [cytosol] + AMP [cytosol] + Cu2+ [cytosol] + Molybdenum cofactor [cytosol]

156. Tungsten pterin cofactor synthase (WCOS_No2)
   2 H+ [cytosol] + Adenylated molybdopterin [cytosol] + tungstate [cytosol] + 1.29363e-05 prot_Q8NS03 -> H2O [cytosol] + AMP [cytosol] + Cu2+ [cytosol] + Tungsten binding cofactor [cytosol]

157. Molybdenum cofactor synthase (MOCOS_No3)
   2 H+ [cytosol] + Adenylated molybdopterin [cytosol] + Molybdate [cytosol] + 2.08125e-06 prot_Q8NR61 -> H2O [cytosol] + AMP [cytosol] + Cu2+ [cytosol] + Molybdenum cofactor [cytosol]

158. Tungsten pterin cofactor synthase (WCOS_No3)
   2 H+ [cytosol] + Adenylated molybdopterin [cytosol] + tungstate [cytosol] + 2.08125e-06 prot_Q8NR61 -> H2O [cytosol] + AMP [cytosol] + Cu2+ [cytosol] + Tungsten binding cofactor [cytosol]

159. malonate-semialdehyde dehydrogenase (MSDHD), EC 1.2.1.18
   CoA + NAD+ + Malonate semialdehyde -> Acetyl-CoA + NADH + CO2  (cytosol)
   Genes: cg0199 or cg0355 Closed in the default model.

160. NAD synthase (nh3) (NADS1), EC 6.3.1.5
   ATP + Ammonium + Deamino-NAD+ -> H+ + NAD+ + AMP + Diphosphate  (cytosol)
   Genes: cg2792 Closed in the default model.

161. NAD kinase (NADK), EC 2.7.1.23
   ATP + NAD+ -> H+ + ADP + NADP+  (cytosol)
   Genes: cg1601 Closed in the default model.

162. 3-methyl-2-oxobutanoate hydroxymethyltransferase (MOHMT), EC 2.1.2.11
   H2O + 5,10-Methylenetetrahydrofolate + 3-Methyl-2-oxobutanoate -> 5,6,7,8-Tetrahydrofolate + 2-Dehydropantoate  (cytosol)
   Genes: cg0149 Closed in the default model.

163. 2-dehydropantoate 2-reductase (DPR), EC 1.1.1.169
   H+ + NADPH + 2-Dehydropantoate -> NADP+ + (R)-Pantoate  (cytosol)
   Genes: cg1239 Closed in the default model.

164. pantothenate synthase (PANTS), EC 6.3.2.1
   ATP + (R)-Pantoate + beta-Alanine -> H+ + AMP + Diphosphate + (R)-Pantothenate  (cytosol)
   Genes: cg0148 and cg2975 Closed in the default model.

165. pantothenate kinase (PNTK), EC 2.7.1.33
   ATP + (R)-Pantothenate -> H+ + ADP + D-4'-Phosphopantothenate  (cytosol)
   Genes: cg1132 Closed in the default model.

166. phosphopantothenate-cysteine ligase (PPNCL2), EC 6.3.2.5
   CTP + D-4'-Phosphopantothenate + L-Cysteine -> H+ + Diphosphate + CMP + N-((R)-4-Phosphopantothenoyl)-L-cysteine  (cytosol)
   Genes: cg1807 Closed in the default model.

167. phosphopantothenoylcysteine decarboxylase (PPCDC), EC 4.1.1.36
   H+ + N-((R)-4-Phosphopantothenoyl)-L-cysteine -> CO2 + Pantetheine 4'-phosphate  (cytosol)
   Genes: cg1807 Closed in the default model.

168. pantetheine-phosphate adenylyltransferase (PTPATi), EC 2.7.7.3
   ATP + H+ + Pantetheine 4'-phosphate -> Diphosphate + Dephospho-CoA  (cytosol)
   Genes: cg1501 Closed in the default model.

169. dephospho-CoA kinase (DPCOAK), EC 2.7.1.24
   ATP + Dephospho-CoA -> H+ + ADP + CoA  (cytosol)
   Genes: cg1538 Closed in the default model.

170. Dephospho-CoA kinase (DPCOAK_No1), EC 2.7.1.24
   ATP [cytosol] + Dephospho-CoA [cytosol] + 0.000239981 prot_P58897 -> H+ [cytosol] + ADP [cytosol] + CoA [cytosol]

171. Pantetheine-phosphate adenylyltransferase (PTPATi_No1), EC 2.7.7.3
   ATP [cytosol] + H+ [cytosol] + Pantetheine 4'-phosphate [cytosol] + 5.55342e-06 prot_Q8NQU5 -> Diphosphate [cytosol] + Dephospho-CoA [cytosol]

172. Phosphopantothenoylcysteine decarboxylase (PPCDC_No1), EC 4.1.1.36
   H+ [cytosol] + N-((R)-4-Phosphopantothenoyl)-L-cysteine [cytosol] + 0.000546591 prot_Q8NQ44 -> CO2 [cytosol] + Pantetheine 4'-phosphate [cytosol]

173. Phosphopantothenate-cysteine ligase (PPNCL2_No1), EC 6.3.2.5
   CTP [cytosol] + D-4'-Phosphopantothenate [cytosol] + L-Cysteine [cytosol] + 0.000546591 prot_Q8NQ44 -> H+ [cytosol] + Diphosphate [cytosol] + CMP [cytosol] + N-((R)-4-Phosphopantothenoyl)-L-cysteine [cytosol]

174. Pantothenate kinase (PNTK_No1), EC 2.7.1.33
   ATP [cytosol] + (R)-Pantothenate [cytosol] + 4.52846e-06 prot_Q8NRQ2 -> H+ [cytosol] + ADP [cytosol] + D-4'-Phosphopantothenate [cytosol]

175. Pantothenate synthase (PANTS_No1), EC 6.3.2.1
   ATP [cytosol] + (R)-Pantoate [cytosol] + beta-Alanine [cytosol] + 0.000165314 prot_Q9X713 -> H+ [cytosol] + AMP [cytosol] + Diphosphate [cytosol] + (R)-Pantothenate [cytosol]

176. Pantothenate synthase (PANTS_No2), EC 6.3.2.1
   ATP [cytosol] + (R)-Pantoate [cytosol] + beta-Alanine [cytosol] + 3.04414e-05 prot_Q8NM91 -> H+ [cytosol] + AMP [cytosol] + Diphosphate [cytosol] + (R)-Pantothenate [cytosol]

177. 2-dehydropantoate 2-reductase (DPR_No1), EC 1.1.1.169
   H+ [cytosol] + NADPH [cytosol] + 2-Dehydropantoate [cytosol] + 1.07094e-05 prot_Q8NRG0 -> NADP+ [cytosol] + (R)-Pantoate [cytosol]

178. aspartate 1-decarboxylase (ASP1DC), EC 4.1.1.11
   H+ + L-Aspartate -> CO2 + beta-Alanine  (cytosol)
   Genes: cg0172 Closed in the default model.

179. GTP diphosphokinase (GTPDPK), EC 2.7.6.5
   ATP + GTP -> H+ + AMP + Guanosine 3'-diphosphate 5'-triphosphate  (cytosol)
   Genes: cg1861 Closed in the default model.

180. guanosine-5'-triphosphate,3'-diphosphate diphosphatase (GTPDPDP), EC 3.6.1.40
   H2O + Guanosine 3'-diphosphate 5'-triphosphate -> H+ + Phosphate + Guanosine 3',5'-bis(diphosphate)  (cytosol)
   Genes: cg1115 or cg0448 Closed in the default model.

181. guanosine-3',5'-bis(diphosphate) 3'-diphosphatase (PPGPPDP), EC 2.7.6.5
   H2O + Guanosine 3',5'-bis(diphosphate) -> Diphosphate + GDP  (cytosol)
   Genes: cg1861 Closed in the default model.

182. Guanosine-3',5'-bis(diphosphate) 3'-diphosphatase (PPGPPDP_No1), EC 3.1.7.2
   H2O [cytosol] + Guanosine 3',5'-bis(diphosphate) [cytosol] + 1.49999e-05 prot_O87331 -> Diphosphate [cytosol] + GDP [cytosol]

183. guanosine 3'-diphosphate 5'-triphosphate 3'-diphosphatase (GDPTPDP), EC 3.1.7.2
   H2O + Guanosine 3'-diphosphate 5'-triphosphate -> Diphosphate + GTP  (cytosol)
   Genes: cg1485

184. Guanosine-5'-triphosphate,3'-diphosphate diphosphatase (GTPDPDP_No1), EC 3.6.1.11, 3.6.1.40
   H2O [cytosol] + Guanosine 3'-diphosphate 5'-triphosphate [cytosol] + 0.000308642 prot_Q8NT99 -> H+ [cytosol] + Phosphate [cytosol] + Guanosine 3',5'-bis(diphosphate) [cytosol]

185. Guanosine-5'-triphosphate,3'-diphosphate diphosphatase (GTPDPDP_No2), EC 3.6.1.11, 3.6.1.40
   H2O [cytosol] + Guanosine 3'-diphosphate 5'-triphosphate [cytosol] + 0.000308642 prot_Q8NRR8 -> H+ [cytosol] + Phosphate [cytosol] + Guanosine 3',5'-bis(diphosphate) [cytosol]

186. Guanosine-5'-triphosphate,3'-diphosphate diphosphatase (GTPDPDP_No3), EC 3.6.1.11, 3.6.1.40
   H2O [cytosol] + Guanosine 3'-diphosphate 5'-triphosphate [cytosol] + 0.000308642 prot_Q8NTD4 -> H+ [cytosol] + Phosphate [cytosol] + Guanosine 3',5'-bis(diphosphate) [cytosol]

187. 3,4-Dihydroxy-2-butanone-4-phosphate synthase (DB4PS), EC 4.1.99.12
   D-Ribulose 5-phosphate -> H+ + Formate + 3,4-dihydroxy-2-butanone 4-phosphate  (cytosol)
   Genes: cg1798 Closed in the default model.

188. riboflavin synthase (RBFSa), EC 2.5.1.78
   3,4-dihydroxy-2-butanone 4-phosphate + 4-(1-D-Ribitylamino)-5-aminouracil -> Phosphate + 2 H2O + 6,7-Dimethyl-8-(1-D-ribityl)lumazine  (cytosol)
   Genes: cg1797 Closed in the default model.

189. riboflavin synthase (RBFSb), EC 2.5.1.9
   2 6,7-Dimethyl-8-(1-D-ribityl)lumazine -> 4-(1-D-Ribitylamino)-5-aminouracil + Riboflavin  (cytosol)
   Genes: cg1799 Closed in the default model.

190. Riboflavin synthase (RBFSa_No1), EC 2.5.1.78, 2.5.1.9
   3,4-dihydroxy-2-butanone 4-phosphate [cytosol] + 4-(1-D-Ribitylamino)-5-aminouracil [cytosol] + 3.09595e-05 prot_Q8NQ53 -> Phosphate [cytosol] + 2 H2O [cytosol] + 6,7-Dimethyl-8-(1-D-ribityl)lumazine [cytosol]

191. Riboflavin synthase (RBFSb_No1), EC 2.5.1.9
   2 6,7-Dimethyl-8-(1-D-ribityl)lumazine [cytosol] + 9.0898e-07 prot_Q8NQ51 -> 4-(1-D-Ribitylamino)-5-aminouracil [cytosol] + Riboflavin [cytosol]

192. riboflavin kinase (RBFK), EC 2.7.1.26
   ATP + Riboflavin -> H+ + ADP + FMN  (cytosol)
   Genes: cg2169 Closed in the default model.

193. FMN adenylyltransferase (FMNAT), EC 2.7.7.2
   ATP + H+ + FMN -> Diphosphate + FAD  (cytosol)
   Genes: cg2169 Closed in the default model.

194. FMN reductase (FMNRx), EC 1.5.1.-, 1.5.1.36, 1.5.1.39
   H+ + NADH + FMN -> NAD+ + Reduced FMN  (cytosol)

195. FMN reductase (FMNRx2), EC 1.5.1.-, 1.5.1.38, 1.5.1.39
   H+ + NADPH + FMN -> NADP+ + Reduced FMN  (cytosol)

196. FMN adenylyltransferase (FMNAT_No1), EC 2.7.7.2
   ATP [cytosol] + H+ [cytosol] + FMN [cytosol] + 7.65882e-05 prot_Q8NP47 -> Diphosphate [cytosol] + FAD [cytosol]

197. Riboflavin kinase (RBFK_No1), EC 2.7.1.26
   ATP [cytosol] + Riboflavin [cytosol] + 7.65882e-05 prot_Q8NP47 -> H+ [cytosol] + ADP [cytosol] + FMN [cytosol]

198. diaminohydroxyphosphoribosylaminopryrimidine deaminase (25drapp) (DHPPDA2), EC 3.5.4.26
   H+ + H2O + 2,5-Diamino-6-(ribosylamino)-4-(3H)-pyrimidinone 5'-phosphate -> Ammonium + 5-Amino-6-(5'-phosphoribosylamino)uracil  (cytosol)
   Genes: cg1800 or cg2076 Closed in the default model.

199. 5-amino-6-(5-phosphoribosylamino)uracil reductase (APRAUR), EC 1.1.1.193
   H+ + NADPH + 5-Amino-6-(5'-phosphoribosylamino)uracil -> NADP+ + 5-Amino-6-(5'-phosphoribitylamino)uracil  (cytosol) Closed in the default model.

200. 5-amino-6-(5-phosphoribosylamino)uracil reductase (APRAUR_No1), EC 1.1.1.193
   H+ [cytosol] + NADPH [cytosol] + 5-Amino-6-(5'-phosphoribosylamino)uracil [cytosol] + 7.93447e-05 prot_Q8NQ50 -> NADP+ [cytosol] + 5-Amino-6-(5'-phosphoribitylamino)uracil [cytosol]

201. dTDP-4-dehydrorhamnose 3,5-epimerase (TDPDRE), EC 5.1.3.13
   dTDP-4-dehydro-6-deoxy-D-glucose -> dTDP-4-dehydro-6-deoxy-L-mannose  (cytosol)
   Genes: cg0402 Closed in the default model.

202. 4-amino-2-methyl-5-phosphomethylpyrimidine synthetase (AMPMS2), EC 4.1.99.17
   H2O + NAD+ + 5-amino-1-(5-phospho-D-ribosyl)imidazole -> 3 H+ + NADH + 2 Formate + 4-Amino-2-methyl-5-phosphomethylpyrimidine  (cytosol)
   Genes: cg1476 Closed in the default model.

203. phosphomethylpyrimidine kinase (PMPK), EC 2.7.4.7
   ATP + 4-Amino-2-methyl-5-phosphomethylpyrimidine -> ADP + 2-Methyl-4-amino-5-hydroxymethylpyrimidine diphosphate  (cytosol)
   Genes: cg1654 Closed in the default model.

204. 2-Methyl-4-amino-5-hydroxymethylpyrimidine diphosphatase (2MAHMP), EC 3.6.1.-
   H2O + 2-Methyl-4-amino-5-hydroxymethylpyrimidine diphosphate -> H+ + Phosphate + 4-Amino-2-methyl-5-phosphomethylpyrimidine  (cytosol)
   Genes: cg1329

205. Phosphomethylpyrimidine kinase (PMPK_No1), EC 2.7.4.7
   ATP [cytosol] + 4-Amino-2-methyl-5-phosphomethylpyrimidine [cytosol] + 5.00546e-05 prot_Q8NQH1 -> ADP [cytosol] + 2-Methyl-4-amino-5-hydroxymethylpyrimidine diphosphate [cytosol]

206. tyrosine lyase (TYRL), EC 2.8.1.10
   NADPH + S-Adenosyl-L-methionine + L-Tyrosine -> H+ + NADP+ + 5'-Deoxyadenosine + L-Methionine + Dehydroglycine + P-Cresol  (cytosol)
   Genes: cg2239 Closed in the default model.

207. hydroxyethylthiazole kinase (HETZK), EC 2.7.1.50
   ATP + 4-Methyl-5-(2-hydroxyethyl)-thiazole -> H+ + ADP + 4-Methyl-5-(2-phosphoethyl)-thiazole  (cytosol)
   Genes: cg1655 Closed in the default model.

208. 2-Octaprenyl-6-methoxy-benzoquinol methylase (OMBZLM), EC 2.1.1.201
   S-Adenosyl-L-methionine + 2-Octaprenyl-6-methoxy-1,4-benzoquinol -> H+ + S-Adenosyl-L-homocysteine + 2-Octaprenyl-3-methyl-6-methoxy- 1,4-benzoquinol  (cytosol)
   Genes: cg0556 Closed in the default model.

209. L-aspartate oxidase (ASPO5), EC 1.5.99
   L-Aspartate + Fumarate -> H+ + Succinate + Iminoaspartate  (cytosol)

210. quinolinate synthase (QULNS), EC 2.5.1.72
   Dihydroxyacetone phosphate + Iminoaspartate -> Phosphate + 2 H2O + Quinolinate  (cytosol)
   Genes: cg1216 Closed in the default model.

211. nicotinate-nucleotide diphosphorylase (carboxylating) (NNDPR), EC 2.4.2.19
   2 H+ + 5-Phospho-alpha-D-ribose 1-diphosphate + Quinolinate -> CO2 + Diphosphate + Nicotinate D-ribonucleotide  (cytosol)
   Genes: cg1215 Closed in the default model.

212. Nicotinate-nucleotide dimethylbenzimidazole phosphoribosyltransferase (NNDMBRT), EC 2.4.2.21
   5,6-Dimethylbenzimidazole + Nicotinate D-ribonucleotide -> H+ + N1-(5-Phospho-alpha-D-ribosyl)-5,6-dimethylbenzimidazole + Nicotinate  (cytosol)
   Genes: cg2414 Closed in the default model.

213. alpha-ribazole 5-phosphate phosphatase (RZ5PP), EC 3.1.3.73
   H2O + N1-(5-Phospho-alpha-D-ribosyl)-5,6-dimethylbenzimidazole -> Phosphate + N1-(alpha-D-ribosyl)-5,6-dimethylbenzimidazole  (cytosol)
   Genes: cg0745 Closed in the default model.

214. Adenosylcobalamin 5'-phosphate synthase (ADOCBLS), EC 2.7.8.26
   N1-(alpha-D-ribosyl)-5,6-dimethylbenzimidazole + Adenosine-GDP-cobinamide -> H+ + GMP + Adenosylcobalamin  (cytosol)
   Genes: cg0299 and cg2415 Closed in the default model.

215. Adenosylcobalamin 5'-phosphate synthase (ADOCBLS_No1), EC 2.7.8.26
   N1-(alpha-D-ribosyl)-5,6-dimethylbenzimidazole [cytosol] + Adenosine-GDP-cobinamide [cytosol] + 5.62204e-06 prot_Q8NNJ7 -> H+ [cytosol] + GMP [cytosol] + Adenosylcobalamin [cytosol]

216. Alpha-ribazole 5-phosphate phosphatase (RZ5PP_No1), EC 3.1.3.73
   H2O [cytosol] + N1-(5-Phospho-alpha-D-ribosyl)-5,6-dimethylbenzimidazole [cytosol] + 7.16901e-05 prot_Q79VE1 -> Phosphate [cytosol] + N1-(alpha-D-ribosyl)-5,6-dimethylbenzimidazole [cytosol]

217. Alpha-ribazole 5-phosphate phosphatase (RZ5PP_No2), EC 3.1.3.73
   H2O [cytosol] + N1-(5-Phospho-alpha-D-ribosyl)-5,6-dimethylbenzimidazole [cytosol] + 0.000110642 prot_Q8NSM4 -> Phosphate [cytosol] + N1-(alpha-D-ribosyl)-5,6-dimethylbenzimidazole [cytosol]

218. nicotinic acid mononucleotide pyrophosphorylase (NAMNPP), EC 2.4.2.11
   ATP + H2O + 5-Phospho-alpha-D-ribose 1-diphosphate + Nicotinate -> ADP + Phosphate + Diphosphate + Nicotinate D-ribonucleotide  (cytosol)
   Genes: cg2774 Closed in the default model.

219. Nicotinate-nucleotide dimethylbenzimidazole phosphoribosyltransferase (NNDMBRT_No1), EC 2.4.2.21
   5,6-Dimethylbenzimidazole [cytosol] + Nicotinate D-ribonucleotide [cytosol] + 5.74229e-05 prot_Q8NNJ8 -> H+ [cytosol] + N1-(5-Phospho-alpha-D-ribosyl)-5,6-dimethylbenzimidazole [cytosol] + Nicotinate [cytosol]

220. Nicotinic acid mononucleotide pyrophosphorylase (NAMNPP_No1), EC 6.3.4.21
   ATP [cytosol] + H2O [cytosol] + 5-Phospho-alpha-D-ribose 1-diphosphate [cytosol] + Nicotinate [cytosol] + 4.25134e-06 prot_Q8NMP9 -> ADP [cytosol] + Phosphate [cytosol] + Diphosphate [cytosol] + Nicotinate D-ribonucleotide [cytosol]

221. Nicotinate-nucleotide diphosphorylase (carboxylating) (NNDPR_No1), EC 2.4.2.19
   2 H+ [cytosol] + 5-Phospho-alpha-D-ribose 1-diphosphate [cytosol] + Quinolinate [cytosol] + 1.2733e-05 prot_Q8NRI1 -> CO2 [cytosol] + Diphosphate [cytosol] + Nicotinate D-ribonucleotide [cytosol]

222. Quinolinate synthase (QULNS_No1), EC 2.5.1.72
   Dihydroxyacetone phosphate [cytosol] + Iminoaspartate [cytosol] + 0.000103858 prot_Q8NRI0 -> Phosphate [cytosol] + 2 H2O [cytosol] + Quinolinate [cytosol]

223. GDP diphosphokinase (GDPDPK), EC 2.7.6.5
   ATP + GDP -> H+ + AMP + Guanosine 3',5'-bis(diphosphate)  (cytosol)
   Genes: cg1330 Closed in the default model.

224. glycolate oxidase (GLYOD), EC 1.1.3.15
   O2 + Glycolate -> Glyoxylate + Hydrogen peroxide  (cytosol)
   Genes: cg2543

225. NAD diphosphatase (NADDP), EC 3.6.1.22
   H2O + NAD+ -> 2 H+ + AMP + NMN  (cytosol)
   Genes: cg0888 or cg1401 Closed in the default model.

226. Nicotinamide-nucleotide adenylyltransferase (NMNAT), EC 2.7.7.1, 2.7.7.18
   ATP + H+ + NMN -> NAD+ + Diphosphate  (cytosol) Closed in the default model.

227. Nicotinamide-nucleotide amidase (NMNDA), EC 3.5.1.42
   H2O + NMN -> Ammonium + Nicotinate D-ribonucleotide  (cytosol) Closed in the default model.

228. NMN nucleosidase (NMNN), EC 3.2.2.14
   H2O + NMN -> H+ + alpha-D-Ribose 5-phosphate + Nicotinamide  (cytosol)

229. nicotinamidase (NNAM), EC 3.5.1.19
   H2O + Nicotinamide -> Ammonium + Nicotinate  (cytosol)
   Genes: cg2734 Closed in the default model.

230. Nicotinamidase (NNAM_No1), EC 3.5.1.19
   H2O [cytosol] + Nicotinamide [cytosol] + 1.2375e-06 prot_Q8NMS8 -> Ammonium [cytosol] + Nicotinate [cytosol]

231. pyridoxal 5'-phosphate synthase (PY5PSH), EC 4.3.3.6
   alpha-D-Ribose 5-phosphate + L-Glutamine + Glyceraldehyde 3-phosphate -> H+ + Phosphate + 3 H2O + L-Glutamate + Pyridoxal 5'-phosphate  (cytosol)
   Genes: cg0898 and cg0899 Closed in the default model.

232. D-alanine transaminase (ALATA_D2), EC 2.1.2.1
   D-Alanine + Pyridoxal 5'-phosphate -> Pyruvate + Pyridoxamine 5'-phosphate  (cytosol)
   Genes: cg1133 Closed in the default model.

233. Pyridoxal 5-phosphate phosphatase (PYDXPP), EC 3.1.3.74
   H2O + Pyridoxal 5'-phosphate -> Phosphate + Pyridoxal  (cytosol)

234. pyridoxal kinase (PYDXK), EC 2.7.1.35
   ATP + Pyridoxal -> H+ + ADP + Pyridoxal 5'-phosphate  (cytosol)
   Genes: cg1041 and cg3409 Closed in the default model.

235. D-alanine transaminase (ALATA_D2_No1)
   D-Alanine [cytosol] + Pyridoxal 5'-phosphate [cytosol] + 4.12666e-05 prot_Q93PM7 -> Pyruvate [cytosol] + Pyridoxamine 5'-phosphate [cytosol]

236. Pyridoxal kinase (PYDXK_No1), EC 2.7.1.35
   ATP [cytosol] + Pyridoxal [cytosol] + 8.77691e-06 prot_Q8NRX8 -> H+ [cytosol] + ADP [cytosol] + Pyridoxal 5'-phosphate [cytosol]

237. Pyridoxal kinase (PYDXK_No2), EC 2.7.1.35
   ATP [cytosol] + Pyridoxal [cytosol] + 1.56451e-05 prot_Q8NL70 -> H+ [cytosol] + ADP [cytosol] + Pyridoxal 5'-phosphate [cytosol]

238. Pyridoxal kinase (PYDXK_No3), EC 2.7.1.35
   ATP [cytosol] + Pyridoxal [cytosol] + 8.49546e-06 prot_Q8NL78 -> H+ [cytosol] + ADP [cytosol] + Pyridoxal 5'-phosphate [cytosol]

239. Nicotinamide-nucleotide adenylyltransferase (NMNAT_No1), EC 2.7.7.1, 2.7.7.18
   ATP [cytosol] + H+ [cytosol] + NMN [cytosol] + 1.32025e-05 prot_Q8NN57 -> NAD+ [cytosol] + Diphosphate [cytosol]

240. Nicotinamide-nucleotide amidase (NMNDA_No1), EC 3.5.1.42
   H2O [cytosol] + NMN [cytosol] + 0.000409581 prot_Q8NP58 -> Ammonium [cytosol] + Nicotinate D-ribonucleotide [cytosol]

241. NADP phosphatase (NADPPPS), EC 3.1.3.-, 3.1.3.1, 3.1.3.2
   H2O + NADP+ -> Phosphate + NAD+  (cytosol)
   Genes: cg0360 or cg0495 or cg1303

242. 4-Hydroxy-L-threonine kinase (4HTHRK), EC 2.7.1
   ATP + 4-Hydroxy-L-threonine -> H+ + ADP + O-Phospho-4-hydroxy-L-threonine  (cytosol)

243. L-aspartate oxidase (ASPO3)
   L-Aspartate + Ubiquinone-8 -> H+ + Ubiquinol-8 + Iminoaspartate  (cytosol)

244. Cobinamide adenyltransferase (CBIAT), EC 2.5.1.17
   ATP + H+ + Cobinamide -> Adenosyl cobinamide + Inorganic triphosphate  (cytosol) Closed in the default model.

245. Adenosyl cobinamide kinase (ADOCBIK), EC 2.7.1.156
   ATP + Adenosyl cobinamide -> H+ + ADP + Adenosyl cobinamide phosphate  (cytosol)
   Genes: cg2413 Closed in the default model.

246. Adenosyl cobinamide phosphate guanyltransferase (ACBIPGT), EC 2.7.7.62
   H+ + Adenosyl cobinamide phosphate + GTP -> Diphosphate + Adenosine-GDP-cobinamide  (cytosol)
   Genes: cg2413 Closed in the default model.

247. Adenosyl cobinamide phosphate guanyltransferase (ACBIPGT_No1), EC 2.7.7.62
   H+ [cytosol] + Adenosyl cobinamide phosphate [cytosol] + GTP [cytosol] + 0.000174956 prot_Q8NNJ9 -> Diphosphate [cytosol] + Adenosine-GDP-cobinamide [cytosol]

248. Adenosyl cobinamide kinase (ADOCBIK_No1), EC 2.7.1.156
   ATP [cytosol] + Adenosyl cobinamide [cytosol] + 0.000174956 prot_Q8NNJ9 -> H+ [cytosol] + ADP [cytosol] + Adenosyl cobinamide phosphate [cytosol]

249. Cob(I)alamin adenosyltransferase (CBLAT), EC 2.5.1.17
   ATP + H+ + Cob(I)alamin -> Adenosylcobalamin + Inorganic triphosphate  (cytosol) Closed in the default model.

250. 2,3-dihydroxybenzoylserine hydrolase (DHBSH)
   H2O + 2,3-dihydroxybenzoylserine -> L-Serine + 2,3-Dihydroxybenzoate  (cytosol)

251. 2,3-dihydroxybenzoate adenylate synthase (DHBS), EC 2.7.7.58
   ATP + H+ + 2,3-Dihydroxybenzoate -> Diphosphate + (2,3-Dihydroxybenzoyl)adenylate  (cytosol)

252. Enterochelin synthase (ENTCS)
   3 (2,3-Dihydroxybenzoyl)adenylate + 3 L-seryl-AMP -> 9 H+ + 6 AMP + Enterochelin  (cytosol)

253. (L-seryl)adenylate synthase (SERASr)
   ATP + H+ + L-Serine -> Diphosphate + L-seryl-AMP  (cytosol)

254. Dihydroneopterin aldolase reversible (DHNPA2r), EC 4.1.2.25
   Dihydroneopterin -> 6-hydroxymethyl dihydropterin + Glycolaldehyde  (cytosol) Closed in the default model.

255. 6-hydroxymethyl-dihydropterin pyrophosphokinase (HPPK2), EC 2.7.6.3
   ATP + 6-hydroxymethyl dihydropterin -> H+ + AMP + 6-hydroxymethyl-dihydropterin pyrophosphate  (cytosol)
   Genes: cg2979 Closed in the default model.

256. 6-hydroxymethyl-dihydropterin pyrophosphokinase (HPPK2_No1), EC 2.7.6.3
   ATP [cytosol] + 6-hydroxymethyl dihydropterin [cytosol] + 3.73187e-05 prot_Q8NM87 -> H+ [cytosol] + AMP [cytosol] + 6-hydroxymethyl-dihydropterin pyrophosphate [cytosol]

257. Dihydroneopterin epimerase (DHNPTE)
   Dihydroneopterin -> Dihydromonapterin  (cytosol) Closed in the default model.

258. FAD reductase (FADRx), EC 1.5.1.36, 1.5.1.37, 1.5.1.45
   H+ + NADH + FAD -> NAD+ + FADH2  (cytosol)

259. Hydroxymethylpyrimidine kinase (ATP) (HMPK1), EC 2.7.1.49
   ATP + 4-Amino-5-hydroxymethyl-2-methylpyrimidine -> H+ + ADP + 4-Amino-2-methyl-5-phosphomethylpyrimidine  (cytosol)

260. NAD nucleosidase (NADN), EC 3.2.2.5, 3.2.2.6, 3.5.1.-
   H2O + NAD+ -> H+ + Nicotinamide + ADPribose  (cytosol) Closed in the default model.

261. Ribosylnicotinamide kinase (RNMK), EC 2.7.1.22
   ATP + N Ribosylnicotinamide C11H15N2O5 -> H+ + ADP + NMN  (cytosol)

262. SUF [2Fe-2S] Transfer (S2FE2ST)
   4 H+ + SufBCD with bound [2Fe-2S] cluster -> [2Fe-2S] iron-sulfur cluster + SufBCD scaffold complex  (cytosol)

263. SUF [4Fe-4S] Reduction (S4FE4SR)
   2 H+ + FADH2 + SufBCD with two bound [2Fe-2S] clusters -> FAD + SufBCD with bound [4Fe-4S] cluster  (cytosol)

264. SUF [4Fe-4S] Transfer (S4FE4ST)
   4 H+ + SufBCD with bound [4Fe-4S] cluster -> [4Fe-4S] iron-sulfur cluster + SufBCD scaffold complex  (cytosol)

265. SUF Cysteine desulfuration (SCYSDS)
   L-Cysteine + SufSE sulfur acceptor complex -> L-Alanine + SufSE with bound sulfur  (cytosol)

266. Sirohydrochlorin dehydrogenase (NAD) (SHCHD2), EC 1.3.1.76
   NAD+ + Dihydrosirohydrochlorin -> H+ + NADH + Sirohydrochlorin  (cytosol)

267. 4-amino-4-deoxychorismate synthase (ADCS_No1), EC 2.6.1.85
   chorismate [cytosol] + L-Glutamine [cytosol] + 0.000102042 prot_Q8NRQ1 -> L-Glutamate [cytosol] + 4-amino-4-deoxychorismate [cytosol]

268. Adenosylmethionine-8-amino-7-oxononanoate transaminase (AMAOTr_No1), EC 2.6.1.62
   8-Amino-7-oxononanoate [cytosol] + S-Adenosyl-L-methionine [cytosol] + 7.36811e-05 prot_P46395 -> S-Adenosyl-4-methylthio-2-oxobutanoate [cytosol] + 7,8-Diaminononanoate [cytosol]

269. 4-amino-2-methyl-5-phosphomethylpyrimidine synthetase (AMPMS2_No1)
   H2O [cytosol] + NAD+ [cytosol] + 5-amino-1-(5-phospho-D-ribosyl)imidazole [cytosol] + 8.64433e-06 prot_Q8NQW7 -> 3 H+ [cytosol] + NADH [cytosol] + 2 Formate [cytosol] + 4-Amino-2-methyl-5-phosphomethylpyrimidine [cytosol]

270. Aspartate 1-decarboxylase (ASP1DC_No1), EC 4.1.1.11, 4.1.1.15
   H+ [cytosol] + L-Aspartate [cytosol] + 4.40542e-06 prot_Q9X4N0 -> CO2 [cytosol] + beta-Alanine [cytosol]

271. 3,4-Dihydroxy-2-butanone-4-phosphate synthase (DB4PS_No1), EC 4.1.99.12
   D-Ribulose 5-phosphate [cytosol] + 3.37851e-05 prot_Q8NQ52 -> H+ [cytosol] + Formate [cytosol] + 3,4-dihydroxy-2-butanone 4-phosphate [cytosol]

272. GDP diphosphokinase (GDPDPK_No1), EC 2.7.6.5
   ATP [cytosol] + GDP [cytosol] + 2.03596e-05 prot_Q8NR76 -> H+ [cytosol] + AMP [cytosol] + Guanosine 3',5'-bis(diphosphate) [cytosol]

273. GTP cyclohydrolase I (GTPCI_No1), EC 3.5.4.16
   H2O [cytosol] + GTP [cytosol] + 5.73506e-05 prot_Q8NM84 -> H+ [cytosol] + 2-Amino-4-hydroxy-6-(erythro-1,2,3-trihydroxypropyl)dihydropteridine triphosphate [cytosol] + Formate [cytosol]

274. Hydroxyethylthiazole kinase (HETZK_No1), EC 2.7.1.50
   ATP [cytosol] + 4-Methyl-5-(2-hydroxyethyl)-thiazole [cytosol] + 1.42485e-05 prot_Q8NQH0 -> H+ [cytosol] + ADP [cytosol] + 4-Methyl-5-(2-phosphoethyl)-thiazole [cytosol]

275. Isochorismate synthase (ICHORS_No1), EC 5.4.4.2
   chorismate [cytosol] + 0.000363108 prot_Q8NQY0 -> Isochorismate [cytosol]

276. Lipoate-ATP adenylate transferase (LIPATPT_No1), EC 2.7.7.63, 6.3.1.20
   ATP [cytosol] + Lipoate [cytosol] + 1.76478e-05 prot_Q8NRH5 -> Diphosphate [cytosol] + Lipoyl-AMP [cytosol]

277. 3-methyl-2-oxobutanoate hydroxymethyltransferase (MOHMT_No1), EC 2.1.2.11
   H2O [cytosol] + 5,10-Methylenetetrahydrofolate [cytosol] + 3-Methyl-2-oxobutanoate [cytosol] + 6.18356e-05 prot_Q9X712 -> 5,6,7,8-Tetrahydrofolate [cytosol] + 2-Dehydropantoate [cytosol]

278. NAD kinase (NADK_No1), EC 2.7.1.23
   ATP [cytosol] + NAD+ [cytosol] + 9.51294e-06 prot_Q8NQM1 -> H+ [cytosol] + ADP [cytosol] + NADP+ [cytosol]

279. NAD synthase (nh3) (NADS1_No1), EC 6.3.1.5, 6.3.5.1
   ATP [cytosol] + Ammonium [cytosol] + Deamino-NAD+ [cytosol] + 5.39287e-06 prot_Q8NMN7 -> H+ [cytosol] + NAD+ [cytosol] + AMP [cytosol] + Diphosphate [cytosol]

280. Octanoate non-lipoylated apo domain ligase (OCTNLL_No1)
   ATP [cytosol] + H+ [cytosol] + octanoate (n-C8:0) [cytosol] + 1.76478e-05 prot_Q8NRH5 -> AMP [cytosol] + Diphosphate [cytosol] + Octanoate (protein bound) [cytosol]

281. 2-Octaprenyl-6-methoxy-benzoquinol methylase (OMBZLM_No1), EC 2.1.1.201
   S-Adenosyl-L-methionine [cytosol] + 2-Octaprenyl-6-methoxy-1,4-benzoquinol [cytosol] + 4.47596e-05 prot_Q8NT39 -> H+ [cytosol] + S-Adenosyl-L-homocysteine [cytosol] + 2-Octaprenyl-3-methyl-6-methoxy- 1,4-benzoquinol [cytosol]

282. Tyrosine lyase (TYRL_No1), EC 4.1.99.19
   NADPH [cytosol] + S-Adenosyl-L-methionine [cytosol] + L-Tyrosine [cytosol] + 2.30569e-05 prot_Q8NNY6 -> H+ [cytosol] + NADP+ [cytosol] + 5'-Deoxyadenosine [cytosol] + L-Methionine [cytosol] + Dehydroglycine [cytosol] + P-Cresol [cytosol]

283. Cobinamide adenyltransferase (CBIAT_No1), EC 2.5.1.17
   ATP [cytosol] + H+ [cytosol] + Cobinamide [cytosol] + 1.48192e-05 prot_Q8NML4 -> Adenosyl cobinamide [cytosol] + Inorganic triphosphate [cytosol]

284. Cob(I)alamin adenosyltransferase (CBLAT_No1), EC 2.5.1.17
   ATP [cytosol] + H+ [cytosol] + Cob(I)alamin [cytosol] + 1.48192e-05 prot_Q8NML4 -> Adenosylcobalamin [cytosol] + Inorganic triphosphate [cytosol]

285. Dihydroneopterin aldolase reversible (DHNPA2r_No1), EC 4.1.2.25
   Dihydroneopterin [cytosol] + 0.000112634 prot_Q8NM86 -> 6-hydroxymethyl dihydropterin [cytosol] + Glycolaldehyde [cytosol]

286. Dihydroneopterin epimerase (DHNPTE_No1)
   Dihydroneopterin [cytosol] + 0.000112634 prot_Q8NM86 -> Dihydromonapterin [cytosol]

287. NAD nucleosidase (NADN_No1), EC 3.2.2.5, 3.2.2.6, 3.5.1.-
   H2O [cytosol] + NAD+ [cytosol] + 0.000110642 prot_Q8NSM4 -> H+ [cytosol] + Nicotinamide [cytosol] + ADPribose [cytosol]

288. Acyl-carrier protein synthase (ACPS1_No1), EC 2.7.8.7
   CoA [cytosol] + apoprotein [cytosol] + 4.82889e-06 prot_Q8NMS4 -> H+ [cytosol] + acyl carrier protein [cytosol] + Adenosine 3',5'-bisphosphate [cytosol]

289. Cyclic pyranopterin monophosphate synthase (CPMPS_No1), EC 4.1.99.18
   H2O [cytosol] + GTP [cytosol] + 9.73941e-05 prot_Q8NR60 -> Diphosphate [cytosol] + Cyclic pyranopterin monophosphate [cytosol]

290. Diaminohydroxyphosphoribosylaminopryrimidine deaminase (25drapp) (DHPPDA2_No1), EC 3.5.4.26
   H+ [cytosol] + H2O [cytosol] + 2,5-Diamino-6-(ribosylamino)-4-(3H)-pyrimidinone 5'-phosphate [cytosol] + 7.93447e-05 prot_Q8NQ50 -> Ammonium [cytosol] + 5-Amino-6-(5'-phosphoribosylamino)uracil [cytosol]

291. GTP diphosphokinase (GTPDPK_No1), EC 2.7.6.5
   ATP [cytosol] + GTP [cytosol] + 2.03596e-05 prot_Q8NR76 -> H+ [cytosol] + AMP [cytosol] + Guanosine 3'-diphosphate 5'-triphosphate [cytosol]

292. NAD diphosphatase (NADDP_No1), EC 3.6.1.22, 3.6.1.9
   H2O [cytosol] + NAD+ [cytosol] + 8.24242e-05 prot_Q8NSA1 -> 2 H+ [cytosol] + AMP [cytosol] + NMN [cytosol]

293. Acyl-carrier protein synthase (ACPS1_No2), EC 2.7.8.7
   CoA [cytosol] + apoprotein [cytosol] + 4.82889e-06 prot_Q8NM95 -> H+ [cytosol] + acyl carrier protein [cytosol] + Adenosine 3',5'-bisphosphate [cytosol]

294. Cyclic pyranopterin monophosphate synthase (CPMPS_No2), EC 4.1.99.18
   H2O [cytosol] + GTP [cytosol] + 9.73941e-05 prot_Q8NTU2 -> Diphosphate [cytosol] + Cyclic pyranopterin monophosphate [cytosol]

295. Diaminohydroxyphosphoribosylaminopryrimidine deaminase (25drapp) (DHPPDA2_No2), EC 3.5.4.26
   H+ [cytosol] + H2O [cytosol] + 2,5-Diamino-6-(ribosylamino)-4-(3H)-pyrimidinone 5'-phosphate [cytosol] + 7.93447e-05 prot_Q8NPB8 -> Ammonium [cytosol] + 5-Amino-6-(5'-phosphoribosylamino)uracil [cytosol]

296. GTP diphosphokinase (GTPDPK_No2), EC 2.7.6.5
   ATP [cytosol] + GTP [cytosol] + 1.49999e-05 prot_O87331 -> H+ [cytosol] + AMP [cytosol] + Guanosine 3'-diphosphate 5'-triphosphate [cytosol]

297. NAD diphosphatase (NADDP_No2), EC 3.6.1.22, 3.6.1.9
   H2O [cytosol] + NAD+ [cytosol] + 1.25182e-05 prot_Q8NR20 -> 2 H+ [cytosol] + AMP [cytosol] + NMN [cytosol]

298. Acyl-carrier protein synthase (ACPS1_No3), EC 2.7.8.7
   CoA [cytosol] + apoprotein [cytosol] + 4.82889e-06 prot_Q8NLR6 -> H+ [cytosol] + acyl carrier protein [cytosol] + Adenosine 3',5'-bisphosphate [cytosol]

299. pyridoxine kinase (PYDXNK), EC 2.7.1.35
   ATP + Pyridoxine -> H+ + ADP + Pyridoxine 5'-phosphate  (cytosol)
   Genes: cg1041 and cg3409 Closed in the default model.

300. Pyridoxine 5-phosphate phosphatase (PDXPP), EC 3.1.3.74
   H2O + Pyridoxine 5'-phosphate -> Phosphate + Pyridoxine  (cytosol)

301. Pyridoxine kinase (PYDXNK_No1), EC 2.7.1.35
   ATP [cytosol] + Pyridoxine [cytosol] + 8.77691e-06 prot_Q8NRX8 -> H+ [cytosol] + ADP [cytosol] + Pyridoxine 5'-phosphate [cytosol]

302. Pyridoxine kinase (PYDXNK_No2), EC 2.7.1.35
   ATP [cytosol] + Pyridoxine [cytosol] + 1.56451e-05 prot_Q8NL70 -> H+ [cytosol] + ADP [cytosol] + Pyridoxine 5'-phosphate [cytosol]

303. Pyridoxine kinase (PYDXNK_No3), EC 2.7.1.35
   ATP [cytosol] + Pyridoxine [cytosol] + 8.49546e-06 prot_Q8NL78 -> H+ [cytosol] + ADP [cytosol] + Pyridoxine 5'-phosphate [cytosol]